# Base excision repair - Listeria monocytogenes CFSAN006122
KEGG pathway lmv03410
Organism: Listeria monocytogenes CFSAN006122 (Prokaryotes > Bacteria > Bacilli > Listeria)
Projected from a reference pathway through KEGG orthologs, so not all of it need apply to this organism.
Class: Genetic Information Processing > Replication and repair

Base excision repair (BER) is the predominant DNA damage repair pathway for the processing of small base lesions, derived from oxidation and alkylation damages. BER is normally defined as DNA repair initiated by lesion-specific DNA glycosylases and completed by either of the two sub-pathways: short-patch BER where only one nucleotide is replaced and long-patch BER where 2-13 nucleotides are replaced. Each sub-pathway of BER relies on the formation of protein complexes that assemble at the site of the DNA lesion and facilitate repair in a coordinated fashion. This process of complex formation appears to provide an increase in specificity and efficiency to the BER pathway, thereby facilitating the maintenance of genome integrity by preventing the accumulation of highly toxic repair intermediates.

Genes:
- nth (Y193_06085): endonuclease III [K10773; EC 3.2.2.-, 4.2.99.18]
- Y193_09605: uracil-DNA glycosylase [K03648; EC 3.2.2.27]
- Y193_13845: uracil-DNA glycosylase [K03648; EC 3.2.2.27]
- mutY (Y193_07120): A/G-specific adenine glycosylase [K03575; EC 3.2.2.31]
- Y193_11110: DNA-3-methyladenine glycosylase [K03652; EC 3.2.2.21]
- mutM (Y193_07880): DNA-formamidopyrimidine glycosylase [K10563; EC 3.2.2.23, 4.2.99.18]
- Y193_07510: DNA-3-methyladenine glycosylase I [K01246; EC 3.2.2.20]
- xth (Y193_06655): exodeoxyribonuclease III [K01142; EC 3.1.11.2]
- Y193_08460: deoxyribonuclease IV [K01151; EC 3.1.21.2]
- polA (Y193_07875): DNA polymerase I [K02335; EC 2.7.7.7]
- recJ (Y193_08080): single-stranded-DNA-specific exonuclease RecJ [K07462; EC 3.1.-.-]
- ligA (Y193_06790): NAD-dependent DNA ligase LigA [K01972; EC 6.5.1.2]
